# Thiamine metabolism - Dehalococcoides mccartyi 195
KEGG pathway det00730
Organism: Dehalococcoides mccartyi 195 (Prokaryotes > Bacteria > Chloroflexota > Dehalococcoides)
Projected from a reference pathway through KEGG orthologs, so not all of it need apply to this organism.
Class: Metabolism > Metabolism of cofactors and vitamins

[Thiamine biosynthesis, archaea, AIR (+ NAD+) => TMP/TPP (module M00896, partly present)]
Step 1: Glycine + NAD+ => ADP-5-ethyl-4-methylthiazole-2-carboxylate. Reaction R12026. No gene is listed for this step.
Step 2: ADP-5-ethyl-4-methylthiazole-2-carboxylate => 2-(2-Carboxy-4-methylthiazol-5-yl)ethyl phosphate. Reaction R10711. No gene is listed for this step.
Step 3: New starting compound: Aminoimidazole ribotide => 4-Amino-2-methyl-5-(phosphooxymethyl)pyrimidine. Aminoimidazole ribotide + S-Adenosyl-L-methionine <=> 4-Amino-2-methyl-5-(phosphooxymethyl)pyrimidine + 5'-Deoxyadenosine + L-Methionine + Formate + CO (R03472, EC 4.1.99.17). Catalysed by phosphomethylpyrimidine synthase: thiC (DET0775).
Step 4: 4-Amino-2-methyl-5-(phosphooxymethyl)pyrimidine => 4-Amino-5-hydroxymethyl-2-methylpyrimidine diphosphate. Reaction R04509. No gene is listed for this step.
Step 5: 4-Amino-5-hydroxymethyl-2-methylpyrimidine diphosphate + 2-(2-Carboxy-4-methylthiazol-5-yl)ethyl phosphate => Thiamin monophosphate. 4-Amino-5-hydroxymethyl-2-methylpyrimidine diphosphate + 2-(2-Carboxy-4-methylthiazol-5-yl)ethyl phosphate <=> Thiamin monophosphate + Diphosphate + CO2 (R10712, EC 2.5.1.3). Catalysed by thiamine-phosphate pyrophosphorylase: DET0782.
Step 6: Thiamin monophosphate => Thiamin diphosphate. ATP + Thiamin monophosphate <=> ADP + Thiamin diphosphate (R00617, EC 2.7.4.16). Catalysed by thiamine-monophosphate kinase: thiL (DET0397).

[Further reactions]
4-Amino-5-hydroxymethyl-2-methylpyrimidine diphosphate + 4-Methyl-5-(2-phosphooxyethyl)thiazole => Thiamin monophosphate. 4-Amino-5-hydroxymethyl-2-methylpyrimidine diphosphate + 4-Methyl-5-(2-phosphooxyethyl)thiazole <=> Diphosphate + Thiamin monophosphate (R03223, EC 2.5.1.3). Catalysed by thiamine-phosphate pyrophosphorylase: DET0782.
Thiamin diphosphate => Thiamin triphosphate. Thiamin diphosphate + ADP <=> Thiamin triphosphate + AMP (R11319, EC 2.7.4.3). Catalysed by adenylate kinase: adk (DET0495).
D-Glyceraldehyde 3-phosphate + Pyruvate => 1-Deoxy-D-xylulose 5-phosphate. Pyruvate + D-Glyceraldehyde 3-phosphate <=> 1-Deoxy-D-xylulose 5-phosphate + CO2 (R05636, EC 2.2.1.7). Catalysed by 1-deoxy-D-xylulose-5-phosphate synthase: dxs (DET0745).
[Enzyme]-cysteine + L-Cysteine => [Enzyme]-S-sulfanylcysteine. [Enzyme]-cysteine + L-Cysteine <=> [Enzyme]-S-sulfanylcysteine + L-Alanine (R07460, EC 2.8.1.7). Catalysed by cysteine desulfurase: DET0248.
